GCA_000010425.1 (dienerlab/2026_strain_course): L-leucine degradation V (oxidative Stickland reaction)
Organism: an organism or community that the file does not name
3 reactions and 1 gene.

1. L-Leucine:2-oxoglutarate aminotransferase (rxn00806_c0), EC 2.6.1.42
   2-Oxoglutarate + L-Leucine ⇌ L-Glutamate + 4MOP  (cytosol)
   Genes: AP009256_1_769

2. L-Valine:2-oxoglutarate aminotransferase (rxn00903_c0), EC 2.6.1.42
   2-Oxoglutarate + L-Valine ⇌ L-Glutamate + 3-Methyl-2-oxobutanoate  (cytosol)
   Genes: AP009256_1_769

3. L-Isoleucine:2-oxoglutarate aminotransferase (rxn01575_c0), EC 2.6.1.42
   2-Oxoglutarate + L-Isoleucine ⇌ L-Glutamate + 3MOP  (cytosol)
   Genes: AP009256_1_769